Benzoate degradation in Campylobacter jejuni subsp. jejuni NCTC 11168 = ATCC 700819
Subsystem of 192222.6 (emmamglass/PATHGENN), a genome-scale metabolic model of Campylobacter jejuni subsp. jejuni NCTC 11168 = ATCC 700819. It holds 3 reactions and 4 genes.
The model file names no subsystems; reactions are grouped by the subsystem or pathway that their identifiers have in BiGG, VMH, KEGG or MetaCyc, so a group may be only a fragment of its pathway.
The model names genes by KEGG entries, such as cjz:M635_02310. These are probably homologs, not this organism's own genes.

1. (S)-3-Hydroxybutanoyl-CoA:NADP+ oxidoreductase, EC 1.1.1.157
   NADPH + H+ + Acetoacetyl-CoA ⇌ (S)-3-Hydroxybutyryl-CoA + NADP  (cytosol)
   Genes: cjz:M635_02310

2. 2-Pyrone-4,6-dicarboxylate lactonohydrolase, EC 3.1.1.57
   2-Pyrone-4,6-dicarboxylate + H2O ⇌ 4-Carboxy-2-hydroxyhexa-2,4-dienedioate + H+  (cytosol)
   Genes: svc:STVA_09650

3. 4-oxalocrotonate tautomerase, EC 5.3.2.-, 5.3.2.6
   2-Hydroxymuconate ⇌ 4-Oxalocrotonate  (cytosol)
   Genes: cje:Cj0270 or cje:Cj1255

Genes: cjz:M635_02310, svc:STVA_09650, cje:Cj0270, cje:Cj1255